Path2Models BMID000000140604: Riboflavin metabolism
Organism: Leptospirillum ferrooxidans (strain C2-3)
10 reactions and 6 genes.
The model assigns no subsystems; reactions are grouped by the KEGG pathway of their KEGG reaction, so a group may be only a fragment of its pathway. Arrows are two-way because the pipeline did not curate directions.

reaction | equation | compartment | EC | gene rule | PMID
ATP:FMN adenylyltransferase | H(+) + ATP + flavin mononucleotide <=> diphosphate(3-) + FAD | intracellular | 2.7.7.2 | LFE_0645 | -
GTP 7,8-8,9-dihydrolase (diphosphate-forming) | 3 H2O + GTP <=> 2 H(+) + diphosphate(3-) + formate + 2,5-diamino-4-hydroxy-6-(5-phosphonatoribosylamino)pyrimidine(3-) | intracellular | 3.5.4.25 | LFE_1137 | -
2,5-Diamino-6-hydroxy-4-(5-phosphoribosylamino)-pyrimidine 2-aminohydrolase | H(+) + H2O + 2,5-diamino-4-hydroxy-6-(5-phosphonatoribosylamino)pyrimidine(3-) <=> NH4(+) + 5-amino-6-(5-phospho-D-ribosylamino)uracil | intracellular | 3.5.4.26 | LFE_0978 | -
5-amino-6-(5-phosphoribitylamino)uracil:NADP+ 1'-oxidoreductase | H(+) + 5-amino-6-(5-phospho-D-ribosylamino)uracil + NADPH <=> 5-amino-6-(5-phospho-D-ribitylamino)uracil + NADP(+) | intracellular | 1.1.1.193 | LFE_0978 | -
D-ribulose 5-phosphate formate-lyase (L-3,4-dihydroxybutan-2-one 4-phosphate-forming) | H(+) + 1-deoxy-L-glycero-tetrulose 4-phosphate + formate <=> D-ribulose 5-phosphate(2-) | intracellular | 4.1.99.12 | LFE_1137 | -
ATP:riboflavin 5'-phosphotransferase | H(+) + flavin mononucleotide + ADP <=> riboflavin + ATP | intracellular | 2.7.1.26 | LFE_0645 | -
6,7-Dimethyl-8-(1-D-ribityl)lumazine:6,7-dimethyl-8-(1-D-ribityl)lumazine 2,3-butanediyltransferase | H(+) + riboflavin + 5-amino-6-(D-ribitylamino)uracil <=> H(+) + 2 6,7-dimethyl-8-(1-D-ribityl)lumazine | intracellular | 2.5.1.9 | LFE_0979 | -
5-amino-6-(D-ribitylamino)uracil butanedionetransferase | H(+) + 6,7-dimethyl-8-(1-D-ribityl)lumazine + 2 H2O + phosphate <=> H(+) + 1-deoxy-L-glycero-tetrulose 4-phosphate + 5-amino-6-(D-ribitylamino)uracil | intracellular | 2.5.1.78, 2.5.1.9 | LFE_1138 | -
CTP:riboflavin 5'-phosphotransferase | H(+) + CDP + flavin mononucleotide <=> riboflavin + CTP(3-) | intracellular | 2.7.1.161 | LFE_0645 | -
R09083 | 5,6-dimethylbenzimidazole + H2O + D-erythrose 4-phosphate(2-) <=> FMNH2 + dioxygen | intracellular | 1.14.99.40 | LFE_0654 | -

Genes: LFE_1137, LFE_0645, LFE_0978, LFE_1138, LFE_0979, LFE_0654